One subsystem of Roseibium_suaedae (AuReMe/HoloInteract), a genome-scale metabolic model of Roseibium suaedae: 6 reactions and 9 genes.

1. methylmalonyl-CoA epimerase
   (R)-methylmalonyl-CoA ⇌ (S)-methylmalonyl-CoA  (cytosol)
   Genes: BUA94_RS21720

2. acyl-CoA carboxylase subunit beta
   ATP + propanoyl-CoA + hydrogencarbonate ⇌ H+ + (S)-methylmalonyl-CoA + phosphate + ADP  (cytosol)
   Genes: BUA94_RS08435

3. methylmalonyl-CoA mutase
   (R)-methylmalonyl-CoA ⇌ succinyl-CoA  (cytosol)
   Genes: BUA94_RS05185

4. carbonate dehydratase
   hydrogencarbonate + H+ ⇌ CO2 + H2O  (cytosol)
   Genes: (BUA94_RS01665) or (BUA94_RS18540) or (BUA94_RS09940)

5. acetyl-CoA carboxylase biotin carboxylase subunit
   hydrogencarbonate + a [biotin carboxyl-carrier-protein dimer]-N6-biotinyl-L-lysine + ATP → phosphate + a [carboxyl-carrier protein dimer]-N6-carboxybiotinyl-L-lysine + ADP + H+  (cytosol)
   Genes: (BUA94_RS19715) or (BUA94_RS07495)

6. acetyl-CoA carboxylase, carboxyltransferase subunit beta
   acetyl-CoA + a [carboxyl-carrier protein dimer]-N6-carboxybiotinyl-L-lysine → malonyl-CoA + a [biotin carboxyl-carrier-protein dimer]-N6-biotinyl-L-lysine  (cytosol)
   Genes: BUA94_RS16880

Subsystem: 3-hydroxypropanoate cycle